Path2Models BMID000000141910: Zeatin biosynthesis
Organism: Streptococcus mutans serotype c (strain NN2025)
1 reaction and 1 gene.
The model assigns no subsystems; reactions are grouped by the KEGG pathway of their KEGG reaction, so a group may be only a fragment of its pathway. Arrows are two-way because the pipeline did not curate directions.

- Dimethylallyl diphosphate + polynucleotide <-> diphosphate(3-) + tRNA containing 6-isopentenyladenosine in the intracellular. delta2-isopentenyl-diphosphate:tRNA isopentenyltransferase (EC 2.5.1.75, 2.5.1.8), encoded by SmuNN2025_0632.